One subsystem of CL_bin_20_pep (JianfengLiu1/Biohydrogen_GEMs_iMeta), a genome-scale metabolic model of an organism or community that the file does not name: 61 reactions and 47 genes.
The model file names no subsystems; reactions are grouped by the subsystem or pathway that their identifiers have in BiGG, VMH, KEGG or MetaCyc, so a group may be only a fragment of its pathway.

1. 2 Phosphoglycolate transport inout via proton symport
   2-Phosphoglycolate [extracellular space] + H+ [extracellular space] <-> 2-Phosphoglycolate [cytosol] + H+ [cytosol]

2. 5-Dehydro-D-gluconate transport (transport mechanism unknown - evidence from biolog data)
   5-Dehydro-D-gluconate [extracellular space] <-> 5-Dehydro-D-gluconate [cytosol]

3. AMP transport inout via proton symport
   AMP [extracellular space] + H+ [extracellular space] -> AMP [cytosol] + H+ [cytosol]

4. L aspartate reversible transport via proton symport
   L-Aspartate [extracellular space] + H+ [extracellular space] -> L-Aspartate [cytosol] + H+ [cytosol]
   Genes: CL_bin_20_GM000962

5. Methanethiol diffusion
   Methanethiol [extracellular space] <-> Methanethiol [cytosol]

6. CMP transport inout via proton symport
   CMP [extracellular space] + H+ [extracellular space] -> CMP [cytosol] + H+ [cytosol]

7. Cobalt transport via ABC system
   ATP [cytosol] + Co2+ [extracellular space] + H2O [cytosol] -> ADP [cytosol] + Co2+ [cytosol] + H+ [cytosol] + Phosphate [cytosol]
   Genes: CL_bin_20_GM001209 or CL_bin_20_GM001678 or CL_bin_20_GM001921 or (CL_bin_20_GM001206 and CL_bin_20_GM001207 and CL_bin_20_GM001208) or (CL_bin_20_GM001209 and CL_bin_20_GM001533 and CL_bin_20_GM001535 and CL_bin_20_GM001678)

8. Major Facilitator(MFS) TCDB:2.A.1.14.6
   Chloride [extracellular space] <-> Chloride [cytosol]

9. Dipeptide transport via ABC system  ala asp
   Ala L asp L [extracellular space] + ATP [cytosol] + H2O [cytosol] -> ADP [cytosol] + Ala L asp L [cytosol] + H+ [cytosol] + Phosphate [cytosol]
   Genes: CL_bin_20_GM001632 and CL_bin_20_GM001923 and CL_bin_20_GM001924

10. Dipeptide transport via ABC system  gly glu
   ATP [cytosol] + Gly glu L [extracellular space] + H2O [cytosol] -> ADP [cytosol] + Gly glu L [cytosol] + H+ [cytosol] + Phosphate [cytosol]
   Genes: CL_bin_20_GM001632 and CL_bin_20_GM001923 and CL_bin_20_GM001924

11. Dipeptide transport via ABC system  met ala
   ATP [cytosol] + H2O [cytosol] + Met L ala L C8H16N2O3S [extracellular space] -> ADP [cytosol] + H+ [cytosol] + Met L ala L C8H16N2O3S [cytosol] + Phosphate [cytosol]
   Genes: CL_bin_20_GM001632 and CL_bin_20_GM001923 and CL_bin_20_GM001924

12. Dipeptide transport via ABC system  gly asp
   ATP [cytosol] + Gly asp L [extracellular space] + H2O [cytosol] -> ADP [cytosol] + Gly asp L [cytosol] + H+ [cytosol] + Phosphate [cytosol]
   Genes: CL_bin_20_GM001632 and CL_bin_20_GM001923 and CL_bin_20_GM001924

13. Dipeptide transport via ABC system  gly pro L
   ATP [cytosol] + Gly pro L C7H12N2O3 [extracellular space] + H2O [cytosol] -> ADP [cytosol] + Gly pro L C7H12N2O3 [cytosol] + H+ [cytosol] + Phosphate [cytosol]
   Genes: CL_bin_20_GM001632 and CL_bin_20_GM001923 and CL_bin_20_GM001924

14. Dipeptide transport via ABC system  cgly
   ATP [cytosol] + Cys Gly [extracellular space] + H2O [cytosol] -> ADP [cytosol] + Cys Gly [cytosol] + H+ [cytosol] + Phosphate [cytosol]
   Genes: CL_bin_20_GM001632 and CL_bin_20_GM001923 and CL_bin_20_GM001924

15. Dipeptide transport via ABC system  ala glu
   Ala L glu L [extracellular space] + ATP [cytosol] + H2O [cytosol] -> ADP [cytosol] + Ala L glu L [cytosol] + H+ [cytosol] + Phosphate [cytosol]
   Genes: CL_bin_20_GM001632 and CL_bin_20_GM001923 and CL_bin_20_GM001924

16. Dipeptide transport via ABC system  gly asn
   ATP [cytosol] + Gly asn L [extracellular space] + H2O [cytosol] -> ADP [cytosol] + Gly asn L [cytosol] + H+ [cytosol] + Phosphate [cytosol]
   Genes: CL_bin_20_GM001632 and CL_bin_20_GM001923 and CL_bin_20_GM001924

17. S-methyl-5-thio-D-ribose 1-phosphate transport via diffusion
   5-Methylthio-5-deoxy-D-ribulose 1-phosphate [cytosol] -> 5-Methylthio-5-deoxy-D-ribulose 1-phosphate [extracellular space]

18. Fructose 6 phosphate transport via phosphate antiport
   D-Fructose 6-phosphate [extracellular space] + 2 Phosphate [cytosol] -> D-Fructose 6-phosphate [cytosol] + 2 Phosphate [extracellular space]

19. Iron (II) transport via ABC system
   ATP [cytosol] + Fe2+ [extracellular space] + H2O [cytosol] -> ADP [cytosol] + Fe2+ [cytosol] + H+ [cytosol] + Phosphate [cytosol]
   Genes: CL_bin_20_GM001529

20. Iron (III) transport via ABC system, EC 3.6.3.30
   ATP [cytosol] + Iron (Fe3+) [extracellular space] + H2O [cytosol] -> ADP [cytosol] + Iron (Fe3+) [cytosol] + H+ [cytosol] + Phosphate [cytosol]
   Genes: CL_bin_20_GM000499 or CL_bin_20_GM001734 or CL_bin_20_GM001737 or CL_bin_20_GM001738 or (CL_bin_20_GM001734 and CL_bin_20_GM001737) or (CL_bin_20_GM001734 and CL_bin_20_GM001738) or (CL_bin_20_GM001737 and CL_bin_20_GM001738) or (CL_bin_20_GM001734 and CL_bin_20_GM001737 and CL_bin_20_GM001738)

21. FEexchange
   Iron (Fe3+) [extracellular space] <-> Iron (Fe3+) [cytosol]

22. Iron  III  dicitrate transport via ABC system
   ATP [cytosol] + 2 Citrate [extracellular space] + Iron (Fe3+) [extracellular space] + H2O [cytosol] -> ADP [cytosol] + 2 Citrate [cytosol] + Iron (Fe3+) [cytosol] + H+ [cytosol] + Phosphate [cytosol]
   Genes: CL_bin_20_GM001328 or (CL_bin_20_GM001328 and CL_bin_20_GM001329) or (CL_bin_20_GM001328 and CL_bin_20_GM001330) or (CL_bin_20_GM001328 and CL_bin_20_GM001329 and CL_bin_20_GM001330)

23. L glutamate transport via proton symport  reversible
   L-Glutamate [extracellular space] + H+ [extracellular space] -> L-Glutamate [cytosol] + H+ [cytosol]
   Genes: CL_bin_20_GM000962

24. Na+/glutamate symport
   L-Glutamate [extracellular space] + Sodium [extracellular space] -> L-Glutamate [cytosol] + Sodium [cytosol]
   Genes: CL_bin_20_GM000962

25. Gly-Try ABC transporters
   ATP [cytosol] + Gly-Tyr [extracellular space] + H2O [cytosol] -> ADP [cytosol] + Gly-Tyr [cytosol] + Phosphate [cytosol]

26. Glutathione transport
   ATP [cytosol] + Reduced glutathione [extracellular space] + H2O [cytosol] -> ADP [cytosol] + Reduced glutathione [cytosol] + H+ [cytosol] + Phosphate [cytosol]
   Genes: CL_bin_20_GM001925 or (CL_bin_20_GM001923 and CL_bin_20_GM001925)

27. H2s transport (diffusion)
   Hydrogen sulfide [cytosol] <-> Hydrogen sulfide [extracellular space]
   Genes: none (spontaneous)

28. Hydrogen transport
   Hydrogen [cytosol] <-> Hydrogen [extracellular space]

29. Hydroxymethl pyrimidine phosphate ABC transport
   4-Amino-5-hydroxymethyl-2-methylpyrimidine [extracellular space] + ATP [cytosol] + H2O [cytosol] -> 4-Amino-5-hydroxymethyl-2-methylpyrimidine [cytosol] + ADP [cytosol] + H+ [cytosol] + Phosphate [cytosol]
   Genes: CL_bin_20_GM000616

30. L isoleucine reversible transport via proton symport
   H+ [extracellular space] + L-Isoleucine [extracellular space] -> H+ [cytosol] + L-Isoleucine [cytosol]
   Genes: CL_bin_20_GM001731

31. L leucine reversible transport via proton symport
   H+ [extracellular space] + L-Leucine [extracellular space] -> H+ [cytosol] + L-Leucine [cytosol]
   Genes: CL_bin_20_GM001731

32. MAN1P transport inout via proton symport
   H+ [extracellular space] + D-Mannose 1-phosphate [extracellular space] <-> H+ [cytosol] + D-Mannose 1-phosphate [cytosol]

33. Manganese transport via ABC system, EC 3.6.3.35
   ATP [cytosol] + H2O [cytosol] + Manganese [extracellular space] -> ADP [cytosol] + H+ [cytosol] + Manganese [cytosol] + Phosphate [cytosol]
   Genes: CL_bin_20_GM000103

34. Molybdate transport via ABC system, EC 3.6.3.29
   ATP [cytosol] + H2O [cytosol] + Molybdate [extracellular space] -> ADP [cytosol] + H+ [cytosol] + Molybdate [cytosol] + Phosphate [cytosol]
   Genes: CL_bin_20_GM000365 or (CL_bin_20_GM000139 and CL_bin_20_GM000365) or (CL_bin_20_GM000139 and CL_bin_20_GM000722) or (CL_bin_20_GM000365 and CL_bin_20_GM000721) or (CL_bin_20_GM000721 and CL_bin_20_GM000722) or (CL_bin_20_GM000021 and CL_bin_20_GM000139 and CL_bin_20_GM000365) or (CL_bin_20_GM000021 and CL_bin_20_GM000139 and CL_bin_20_GM000722) or (CL_bin_20_GM000021 and CL_bin_20_GM000365 and CL_bin_20_GM000721) or (CL_bin_20_GM000021 and CL_bin_20_GM000721 and CL_bin_20_GM000722)

35. Phosphate transport via ABC system, EC 3.6.3.27
   ATP [cytosol] + H2O [cytosol] + Phosphate [extracellular space] -> ADP [cytosol] + H+ [cytosol] + 2 Phosphate [cytosol]
   Genes: CL_bin_20_GM000989 and CL_bin_20_GM000990 and CL_bin_20_GM001288

36. Propanoyl phosphate transport (transport mechanism unknown - evidence from biolog data)
   Propanoyl phosphate [extracellular space] <-> Propanoyl phosphate [cytosol]

37. Tripeptide Opp3 transport
   ATP [cytosol] + H2O [cytosol] + Proline-histidine-glutamine tripeptide [extracellular space] -> ADP [cytosol] + H+ [cytosol] + Phosphate [cytosol] + Proline-histidine-glutamine tripeptide [cytosol]
   Genes: CL_bin_20_GM001631 and CL_bin_20_GM001632 and CL_bin_20_GM001634

38. L-proline transport via ABC system
   ATP [cytosol] + H2O [cytosol] + L-Proline [extracellular space] -> ADP [cytosol] + H+ [cytosol] + Phosphate [cytosol] + L-Proline [cytosol]
   Genes: CL_bin_20_GM001002 and CL_bin_20_GM001003

39. O Phospho L serine transport in via proton symport
   H+ [extracellular space] + O-Phospho-L-serine [extracellular space] -> H+ [cytosol] + O-Phospho-L-serine [cytosol]

40. Riboflavin transport in via proton symport
   H+ [extracellular space] + Riboflavin C17H20N4O6 [extracellular space] -> H+ [cytosol] + Riboflavin C17H20N4O6 [cytosol]
   Genes: CL_bin_20_GM001534

41. Tripeptide transport
   ATP [cytosol] + H2O [cytosol] + Serine-glutamine-glycine tripeptide [extracellular space] -> ADP [cytosol] + H+ [cytosol] + Phosphate [cytosol] + Serine-glutamine-glycine tripeptide [cytosol]
   Genes: CL_bin_20_GM001631 and CL_bin_20_GM001632 and CL_bin_20_GM001634

42. SKMt2
   H+ [extracellular space] + Shikimate [extracellular space] -> H+ [cytosol] + Shikimate [cytosol]

43. Sulfate transport via ABC system, EC 3.6.3.25
   ATP [cytosol] + H2O [cytosol] + Sulfate [extracellular space] -> ADP [cytosol] + H+ [cytosol] + Phosphate [cytosol] + Sulfate [cytosol]
   Genes: CL_bin_20_GM000365 or (CL_bin_20_GM000139 and CL_bin_20_GM000365) or (CL_bin_20_GM000139 and CL_bin_20_GM000722) or (CL_bin_20_GM000365 and CL_bin_20_GM000721) or (CL_bin_20_GM000721 and CL_bin_20_GM000722) or (CL_bin_20_GM000021 and CL_bin_20_GM000139 and CL_bin_20_GM000365) or (CL_bin_20_GM000021 and CL_bin_20_GM000139 and CL_bin_20_GM000722) or (CL_bin_20_GM000021 and CL_bin_20_GM000365 and CL_bin_20_GM000721) or (CL_bin_20_GM000021 and CL_bin_20_GM000721 and CL_bin_20_GM000722)

44. Taurine transport via ABC system, EC 3.6.3.36
   ATP [cytosol] + H2O [cytosol] + Taurine [extracellular space] -> ADP [cytosol] + H+ [cytosol] + Phosphate [cytosol] + Taurine [cytosol]
   Genes: CL_bin_20_GM000921

45. Thiamine transport via ABC system
   ATP [cytosol] + H2O [cytosol] + Thiamin [extracellular space] -> ADP [cytosol] + H+ [cytosol] + Phosphate [cytosol] + Thiamin [cytosol]
   Genes: CL_bin_20_GM000616

46. Thymine transport inout via proton symport
   H+ [extracellular space] + Thymine [extracellular space] -> H+ [cytosol] + Thymine [cytosol]

47. L threonine reversible transport via proton symport
   H+ [extracellular space] + L-Threonine [extracellular space] -> H+ [cytosol] + L-Threonine [cytosol]

48. Alpha,alpha'-Trehalose 6-phosphate transport (transport mechanism unknown - evidence from biolog data)
   Alpha,alpha'-Trehalose 6-phosphate [extracellular space] <-> Alpha,alpha'-Trehalose 6-phosphate [cytosol]

49. L valine reversible transport via proton symport
   H+ [extracellular space] + L-Valine [extracellular space] -> H+ [cytosol] + L-Valine [cytosol]
   Genes: CL_bin_20_GM001731

50. Zinc transport via ABC system, EC 3.6.3.5
   ATP [cytosol] + H2O [cytosol] + Zinc [extracellular space] -> ADP [cytosol] + H+ [cytosol] + Phosphate [cytosol] + Zinc [cytosol]
   Genes: CL_bin_20_GM000103 or CL_bin_20_GM000499 or CL_bin_20_GM001921

51. Facilitated diffusion
   Folate [extracellular space] -> Folate [cytosol]
   Genes: CL_bin_20_GM001534

52. ADD_xyl
   Diphosphate [extracellular space] + H+ [extracellular space] -> Diphosphate [cytosol] + H+ [cytosol]

53. PIexchange
   Phosphate [extracellular space] <-> Phosphate [cytosol]

54. Acetoin transport via ABC system
   R Acetoin [extracellular space] + ATP [cytosol] + H2O [cytosol] -> R Acetoin [cytosol] + ADP [cytosol] + H+ [cytosol] + Phosphate [cytosol]
   Genes: CL_bin_20_GM000255

55. Acetoin efflux  via ABC system
   R Acetoin [cytosol] + ATP [cytosol] + H2O [cytosol] -> R Acetoin [extracellular space] + ADP [cytosol] + H+ [cytosol] + Phosphate [cytosol]
   Genes: CL_bin_20_GM000255

56. Copper transport via ABC system, EC 3.6.3.4
   ATP [cytosol] + Copper [extracellular space] + H2O [cytosol] -> ADP [cytosol] + Copper [cytosol] + H+ [cytosol] + Phosphate [cytosol]
   Genes: CL_bin_20_GM000905

57. Copper export via ATPase, EC 3.6.3.4
   ATP [cytosol] + Copper [cytosol] + H2O [cytosol] -> ADP [cytosol] + Copper [extracellular space] + H+ [cytosol] + Phosphate [cytosol]
   Genes: CL_bin_20_GM000957

58. Magnesium transport via ABC system, EC 3.6.3.2
   ATP [cytosol] + H2O [cytosol] + Magnesium [extracellular space] -> ADP [cytosol] + H+ [cytosol] + Magnesium [cytosol] + Phosphate [cytosol]
   Genes: CL_bin_20_GM001203

59. Magnesium transport in/out via permease (no H+)
   Magnesium [cytosol] <-> Magnesium [extracellular space]
   Genes: CL_bin_20_GM000203 or CL_bin_20_GM000204 or CL_bin_20_GM000557 or CL_bin_20_GM000611 or CL_bin_20_GM001514

60. Nickel transport via ABC system, EC 3.6.3.24
   ATP [cytosol] + H2O [cytosol] + Nickel [extracellular space] -> ADP [cytosol] + H+ [cytosol] + Nickel [cytosol] + Phosphate [cytosol]
   Genes: CL_bin_20_GM001921

61. Nickel transport in/out via permease(noH+)
   Nickel [cytosol] <-> Nickel [extracellular space]
   Genes: CL_bin_20_GM000557

Genes: CL_bin_20_GM000255, CL_bin_20_GM000962, CL_bin_20_GM001209, CL_bin_20_GM001678, CL_bin_20_GM001921, CL_bin_20_GM001206, CL_bin_20_GM001207, CL_bin_20_GM001208, CL_bin_20_GM001533, CL_bin_20_GM001535, CL_bin_20_GM000905, CL_bin_20_GM000957, CL_bin_20_GM001632, CL_bin_20_GM001923, CL_bin_20_GM001924, CL_bin_20_GM001529, CL_bin_20_GM000499, CL_bin_20_GM001734, CL_bin_20_GM001737, CL_bin_20_GM001738, CL_bin_20_GM001328, CL_bin_20_GM001329, CL_bin_20_GM001330, CL_bin_20_GM001925, CL_bin_20_GM000616, CL_bin_20_GM001731, CL_bin_20_GM001203, CL_bin_20_GM000203, CL_bin_20_GM000204, CL_bin_20_GM000557, CL_bin_20_GM000611, CL_bin_20_GM001514, CL_bin_20_GM000103, CL_bin_20_GM000365, CL_bin_20_GM000139, CL_bin_20_GM000722, CL_bin_20_GM000721, CL_bin_20_GM000021, CL_bin_20_GM000989, CL_bin_20_GM000990, CL_bin_20_GM001288, CL_bin_20_GM001631, CL_bin_20_GM001634, CL_bin_20_GM001002, CL_bin_20_GM001003, CL_bin_20_GM001534, CL_bin_20_GM000921

Subsystem: Transport